Skeletal Muscle ['T1(81365)'] (ACabbia/tissueModels-distance): Transport, extracellular (part 4 of 4)
Organism: an organism or community that the file does not name
610 reactions and 141 genes.
The model file names no subsystems; reactions are grouped by the subsystem or pathway that their identifiers have in BiGG, VMH, KEGG or MetaCyc, so a group may be only a fragment of its pathway.

- adenosine [extracellular space] <=> adenosine [cytoplasm]. adenosine facilated transport in cytosol, encoded by HGNC:11003 or HGNC:11004.
- ADP-D-ribose(2-) [extracellular space] => ADP-D-ribose(2-) [cytoplasm]. ADPribose transport, encoded by HGNC:1667.
- androsterone 3-glucosiduronic acid [cytoplasm] + ATP(4-) [cytoplasm] + H2O [cytoplasm] => ADP(3-) [cytoplasm] + androsterone 3-glucosiduronic acid [extracellular space] + H+ [cytoplasm] + phosphate [cytoplasm]. glucuronidated compound transport, encoded by HGNC:51.
- androsterone [extracellular space] <=> androsterone [cytoplasm]. androsterone transport, no gene assigned.
- L-arabinose [extracellular space] <=> L-arabinose [cytoplasm]. L-arabinoase extracellular transport, no gene assigned.
- biotinate [extracellular space] + H+ [extracellular space] <=> biotinate [cytoplasm] + H+ [cytoplasm]. Biotin reversible transport via proton symport, encoded by HGNC:10922.
- ATP(4-) [cytoplasm] + 3',5'-cyclic AMP(1-) [cytoplasm] + H2O [cytoplasm] => ADP(3-) [cytoplasm] + 3',5'-cyclic AMP(1-) [extracellular space] + H+ [cytoplasm] + phosphate [cytoplasm]. cAMP transport (ATP-dependent), encoded by HGNC:14639 or HGNC:55 or HGNC:56.
- L-cysteinylglycine [extracellular space] + 2 H+ [extracellular space] => L-cysteinylglycine [cytoplasm] + 2 H+ [cytoplasm]. Cys-Gly transport in via proton symport, encoded by HGNC:10921.
- 3',5'-cyclic GMP(1-) [cytoplasm] + ATP(4-) [cytoplasm] + H2O [cytoplasm] => 3',5'-cyclic GMP(1-) [extracellular space] + ADP(3-) [cytoplasm] + H+ [cytoplasm] + phosphate [cytoplasm]. cGMP transport (ATP-dependent), encoded by HGNC:14639 or HGNC:55 or HGNC:56.
- choline [extracellular space] <=> choline [cytoplasm]. Choline uniport, encoded by HGNC:10966 or HGNC:10969.
- 2 chloride [extracellular space] + oxalate(2-) [cytoplasm] => 2 chloride [cytoplasm] + oxalate(2-) [extracellular space]. chloride transport via oxalate countertransport (2:1), encoded by HGNC:14472.
- (7Z,10Z,13Z,16Z,19Z)-docosapentaenoic acid [extracellular space] <=> (7Z,10Z,13Z,16Z,19Z)-docosapentaenoic acid [cytoplasm]. fatty acid transport via diffusion, no gene assigned.
- carbon monoxide [cytoplasm] <=> carbon monoxide [extracellular space]. CO transporter via diffusion, no gene assigned.
- N-acylsphingosine 1-phosphate(2-) [cytoplasm] <=> N-acylsphingosine 1-phosphate(2-) [extracellular space]. crmp hs transport, no gene assigned.
- cytosine [extracellular space] <=> cytosine [cytoplasm]. cytosine transport via facilated diffusion, encoded by HGNC:11004.
- hydrogen cyanide [extracellular space] <=> hydrogen cyanide [cytoplasm]. Cyanide transport via diffusion (extracellular to cytosol), no gene assigned.
- cytidine [extracellular space] <=> cytidine [cytoplasm]. cytidine facilated transport in cytosol, encoded by HGNC:11003 or HGNC:11004.
- (R)-3-aminoisobutyric acid [cytoplasm] => (R)-3-aminoisobutyric acid [extracellular space]. D-3-amino-isobutyrate transport, no gene assigned.
- 2'-deoxyadenosine [extracellular space] <=> 2'-deoxyadenosine [cytoplasm]. deoxyadenosine transport via diffusion, encoded by HGNC:11004.
- diglyceride [extracellular space] <=> diglyceride [cytoplasm]. diacylglycerol transport, no gene assigned.
- (4Z,7Z,10Z,13Z,16Z)-docosa-4,7,10,13,16-pentaenoic acid [extracellular space] <=> (4Z,7Z,10Z,13Z,16Z)-docosa-4,7,10,13,16-pentaenoic acid [cytoplasm]. fatty acid transport via diffusion, no gene assigned.
- 2'-deoxycytidine [extracellular space] <=> 2'-deoxycytidine [cytoplasm]. deoxycytidine transport via diffusion, encoded by HGNC:11004.
- glycochenodeoxycholate [extracellular space] <=> glycochenodeoxycholate [cytoplasm]. bile acid intracellular transport, no gene assigned.
- 2'-deoxyguanosine [extracellular space] <=> 2'-deoxyguanosine [cytoplasm]. deoyguanosine transport via diffusion, encoded by HGNC:11004.
- dehydroascorbide(1-) [extracellular space] <=> dehydroascorbide(1-) [cytoplasm]. dehydroascorbate transport (uniport), encoded by HGNC:11005 or HGNC:11007 or HGNC:11009.
- 2'-deoxyinosine [extracellular space] <=> 2'-deoxyinosine [cytoplasm]. deoxyinosine transport via diffusion, encoded by HGNC:11004.
- H+ [extracellular space] + (R)-lactate [extracellular space] <=> H+ [cytoplasm] + (R)-lactate [cytoplasm]. D-lactate transport via proton symport, encoded by HGNC:10922 or HGNC:10924 or HGNC:10928 or HGNC:16270.
- all-cis-icosa-8,11,14-trienoate [extracellular space] <=> all-cis-icosa-8,11,14-trienoate [cytoplasm]. fatty acid transport via diffusion, encoded by HGNC:10999.
- 2,6 dimethylheptanoyl carnitine [cytoplasm] <=> 2,6 dimethylheptanoyl carnitine [extracellular space]. 2,6 dimethylheptanoyl carnitine transport, no gene assigned.
- 2-deoxy-D-ribose [extracellular space] <=> 2-deoxy-D-ribose [cytoplasm]. deoxyribose transport via diffusion, no gene assigned.
- 2'-deoxyuridine [extracellular space] <=> 2'-deoxyuridine [cytoplasm]. deoxyuridine transport via diffusion, encoded by HGNC:11004.
- icosatetraenoic acid [extracellular space] <=> icosatetraenoic acid [cytoplasm]. fatty acid transport via diffusion, no gene assigned.
- elaidate [extracellular space] <=> elaidate [cytoplasm]. fatty acid transport via diffusion, encoded by HGNC:10996.
- ethanol [extracellular space] <=> ethanol [cytoplasm]. ethanol reversible transport, no gene assigned.
- iron(2+) [extracellular space] => iron(2+) [cytoplasm]. iron (II) transport, no gene assigned.
- D-fructose [extracellular space] <=> D-fructose [cytoplasm]. D-fructose transport in via uniport, encoded by HGNC:11006 or HGNC:11010 or HGNC:13445 or HGNC:13812 or HGNC:14239.
- Lea glycolipid [extracellular space] <=> Lea glycolipid [cytoplasm]. blood group intracellular transport, no gene assigned.
- alpha-Neu5Ac-(2->3)-beta-D-Gal (1->4)-[alpha-L-Fuc-(1->3)]-beta-D-GlcNAc-(1->3)-beta-D-Gal-(1->4)-beta-D-Glc-(1<->1')-Cer [extracellular space] <=> alpha-Neu5Ac-(2->3)-beta-D-Gal (1->4)-[alpha-L-Fuc-(1->3)]-beta-D-GlcNAc-(1->3)-beta-D-Gal-(1->4)-beta-D-Glc-(1<->1')-Cer [cytoplasm]. blood group intracellular transport, no gene assigned.
- alpha-L-Fuc-(1->2)-beta-D-Gal-(1->4)-[alpha-L-Fuc-(1->3)]-beta-D-GlcNAc-(1->3)-beta-D-Gal-(1->4)-beta-D-Glc-(1->1')-Cer [extracellular space] <=> alpha-L-Fuc-(1->2)-beta-D-Gal-(1->4)-[alpha-L-Fuc-(1->3)]-beta-D-GlcNAc-(1->3)-beta-D-Gal-(1->4)-beta-D-Glc-(1->1')-Cer [cytoplasm]. blood group intracellular transport, no gene assigned.
- Leb glycolipid [extracellular space] <=> Leb glycolipid [cytoplasm]. blood group intracellular transport, no gene assigned.
- Lacto-N-fucopentaosyl III ceramide [extracellular space] <=> Lacto-N-fucopentaosyl III ceramide [cytoplasm]. blood group intracellular transport, no gene assigned.
- fucosyl galactosylgloboside [cytoplasm] <=> fucosyl galactosylgloboside [extracellular space]. fucgalgbside hs transport, no gene assigned.
- (Gal)4 (Glc)1 (GlcNAc)2 (LFuc)1 (Cer)1 [extracellular space] <=> (Gal)4 (Glc)1 (GlcNAc)2 (LFuc)1 (Cer)1 [cytoplasm]. blood group intracellular transport, no gene assigned.
- alpha-D-Gal-(1->3)-beta-D-Gal-(1->4)-[alpha-L-Fuc-(1->3)]-beta-D-GlcNAc-(1->3)-[alpha-D-Gal-(1->3)-beta-D-Gal-(1->4)-[alpha-L-Fuc-(1->3)]-beta-D-GlcNAc-(1->6)]-beta-D-Gal-(1->4)-beta-D-GlcNAc-(1->3)-beta-D-Gal-(1->4)-beta-D-Glc-(1<->1')-Cer [extracellular space] <=> alpha-D-Gal-(1->3)-beta-D-Gal-(1->4)-[alpha-L-Fuc-(1->3)]-beta-D-GlcNAc-(1->3)-[alpha-D-Gal-(1->3)-beta-D-Gal-(1->4)-[alpha-L-Fuc-(1->3)]-beta-D-GlcNAc-(1->6)]-beta-D-Gal-(1->4)-beta-D-GlcNAc-(1->3)-beta-D-Gal-(1->4)-beta-D-Glc-(1<->1')-Cer [cytoplasm]. blood group intracellular transport, no gene assigned.
- D-galactose [extracellular space] <=> D-galactose [cytoplasm]. galactose transport (uniport), encoded by HGNC:11005 or HGNC:11006 or HGNC:11007 or HGNC:13444 or HGNC:13812.
- D-glucosamine [extracellular space] <=> D-glucosamine [cytoplasm]. glucosamine transport (uniport), encoded by HGNC:11005 or HGNC:11006 or HGNC:11009.
- glycocholate [extracellular space] <=> glycocholate [cytoplasm]. bile acid intracellular transport, no gene assigned.
- D-glucopyranose [endoplasmic reticulum] => D-glucopyranose [extracellular space]. glucose transport via membrane vesicle, no gene assigned.
- glycerate [cytoplasm] => glycerate [extracellular space]. L-glycerate export, no gene assigned.
- guanosine [extracellular space] <=> guanosine [cytoplasm]. guanosine facilated transport in cytosol, encoded by HGNC:11003 or HGNC:11004.
- alpha-Neu5Ac-(2->8)-alpha-Neu5Ac-(2->3)-beta-Gal-(1->3)-beta-GalNAc-(1->4)-[alpha-Neu5Ac-(2->3)]-beta-Gal-(1->4)-beta-Glc-(1<->1')-Cer [cytoplasm] <=> alpha-Neu5Ac-(2->8)-alpha-Neu5Ac-(2->3)-beta-Gal-(1->3)-beta-GalNAc-(1->4)-[alpha-Neu5Ac-(2->3)]-beta-Gal-(1->4)-beta-Glc-(1<->1')-Cer [extracellular space]. gt1a hs transport, no gene assigned.
- guanine [extracellular space] <=> guanine [cytoplasm]. Guanine transport, encoded by HGNC:11004.
- hydrogen peroxide [extracellular space] <=> hydrogen peroxide [cytoplasm]. hydrogen peroxide transport via diffusion, no gene assigned.
- H2O [extracellular space] <=> H2O [cytoplasm]. H2O transport via diffusion, encoded by HGNC:633 or HGNC:634 or HGNC:637 or HGNC:638 or HGNC:642 or HGNC:7103.
- cerotate [extracellular space] <=> cerotate [cytoplasm]. fatty acid transport via diffusion, no gene assigned.
- 4-hydroxyphenylacetate [cytoplasm] <=> 4-hydroxyphenylacetate [extracellular space]. hydroxyphenylacetate transport via diffusion, no gene assigned.
- margarate [extracellular space] <=> margarate [cytoplasm]. fatty acid transport via diffusion, no gene assigned.
- hypoxanthine [extracellular space] <=> hypoxanthine [cytoplasm]. Hypoxanthine transport, encoded by HGNC:11004.
- inosine [extracellular space] <=> inosine [cytoplasm]. Inosine transport (diffusion), encoded by HGNC:11003 or HGNC:11004.
- keratan sulfate II (core 2-linked) [Golgi apparatus] => keratan sulfate II (core 2-linked) [extracellular space]. keratan sulfate II (core2) transport, golgi to extracellular, no gene assigned.
- keratan sulfate II (core 4-linked) [Golgi apparatus] => keratan sulfate II (core 4-linked) [extracellular space]. keratan sulfate II (core4) transport, golgi to extracellular, no gene assigned.
- keratan sulfate I [Golgi apparatus] => keratan sulfate I [extracellular space]. keratan sulfate I transport, golgi to extracellular, no gene assigned.
- linoleate [extracellular space] <=> linoleate [cytoplasm]. Linoleic acid (n-C18:2) transport in via diffusion, encoded by HGNC:10999.
- alpha-linolenate [extracellular space] <=> alpha-linolenate [cytoplasm]. fatty acid transport via diffusion, encoded by HGNC:10999.
- gamma-linolenate [extracellular space] <=> gamma-linolenate [cytoplasm]. fatty acid transport via diffusion, encoded by HGNC:10999.
- 1-lysophosphatidylcholine [extracellular space] <=> 1-lysophosphatidylcholine [cytoplasm]. lysophosphatidylcholine transport, no gene assigned.
- monoglyceride [extracellular space] <=> monoglyceride [cytoplasm]. monoacylglycerol 2 transport, no gene assigned.
- N-Acetyl-beta-D-glucosaminyl-1,2-alpha-D-mannosyl-1,3-(N-acetyl-beta-D-glucosaminyl-1,2-alpha-D-mannosyl-1,6)-(N-acetyl-beta-D-glucosaminyl-1,4)-beta-D-mannosyl-1,4-N-acetyl-beta-D-glucosaminyl-R [Golgi apparatus] => N-Acetyl-beta-D-glucosaminyl-1,2-alpha-D-mannosyl-1,3-(N-acetyl-beta-D-glucosaminyl-1,2-alpha-D-mannosyl-1,6)-(N-acetyl-beta-D-glucosaminyl-1,4)-beta-D-mannosyl-1,4-N-acetyl-beta-D-glucosaminyl-R [extracellular space]. n2m2nmasn transport, Golgi to extracellular, no gene assigned.
- H+ [extracellular space] + ammonium [cytoplasm] <=> H+ [cytoplasm] + ammonium [extracellular space]. ammonia transport via proton antiport, encoded by HGNC:10006 or HGNC:14572.
- superoxide [cytoplasm] <=> superoxide [extracellular space]. superoxide anion transport via diffusion (extracellular), no gene assigned.
- dioxygen [extracellular space] <=> dioxygen [cytoplasm]. o2 transport (diffusion), no gene assigned.
- octanoate [extracellular space] <=> octanoate [cytoplasm]. Octanoate transport via diffusion, no gene assigned.
- ATP(4-) [cytoplasm] + H2O [cytoplasm] + phosphatidylethanolamine [extracellular space] => ADP(3-) [cytoplasm] + H+ [cytoplasm] + phosphatidylethanolamine [cytoplasm] + phosphate [cytoplasm]. phosphatidylethanolamine flippase, encoded by HGNC:13531 or HGNC:13542 or HGNC:45.
- phosphatidylethanolamine [extracellular space] <=> phosphatidylethanolamine [cytoplasm]. phosphatidylethanolamine transport, no gene assigned.
- phosphatidylglycerol(1-) [extracellular space] <=> phosphatidylglycerol(1-) [cytoplasm]. phosphatidylglycerol transport, no gene assigned.
- N(2)-phenylacetyl-L-glutaminate [cytoplasm] <=> N(2)-phenylacetyl-L-glutaminate [extracellular space]. PHEACGLN extracellular transport via diffusion, no gene assigned.
- phytanate [extracellular space] <=> phytanate [cytoplasm]. fatty acid transport via diffusion, no gene assigned.
- ATP(4-) [cytoplasm] + H2O [cytoplasm] + phosphatidyl-L-serine(1-) [extracellular space] => ADP(3-) [cytoplasm] + H+ [cytoplasm] + phosphate [cytoplasm] + phosphatidyl-L-serine(1-) [cytoplasm]. phosphatidylserine flippase, encoded by HGNC:13531 or HGNC:13542.
- phosphatidyl-L-serine(1-) [extracellular space] <=> phosphatidyl-L-serine(1-) [cytoplasm]. phosphatidylserine transport, no gene assigned.
- pentadecanoic acid [extracellular space] <=> pentadecanoic acid [cytoplasm]. fatty acid transport via diffusion, no gene assigned.
- pyridoxaminium(1+) [extracellular space] <=> pyridoxaminium(1+) [cytoplasm]. pyridoxamine transport via diffusion, no gene assigned.
- pyridoxine [extracellular space] <=> pyridoxine [cytoplasm]. pyridoxine transport via diffusion, no gene assigned.
- pyridoxal [extracellular space] <=> pyridoxal [cytoplasm]. Pyridoxal transport, no gene assigned.
- H+ [extracellular space] + pyruvate [extracellular space] <=> H+ [cytoplasm] + pyruvate [cytoplasm]. pyruvate reversible transport via proton symport, encoded by HGNC:10922 or HGNC:10924 or HGNC:10928.
- acetoacetate [cytoplasm] + pyruvate [extracellular space] <=> acetoacetate [extracellular space] + pyruvate [cytoplasm]. Major Facilitator(MFS) TCDB:2.A.1.13.1, encoded by HGNC:10922.
- acetoacetate [extracellular space] + H+ [extracellular space] <=> acetoacetate [cytoplasm] + H+ [cytoplasm]. acetoacetate transport via proton symport, encoded by HGNC:10922 or HGNC:10928.
- acetate [extracellular space] + acetoacetate [cytoplasm] <=> acetate [cytoplasm] + acetoacetate [extracellular space]. Major Facilitator(MFS) TCDB:2.A.1.13.1, encoded by HGNC:10922.
- 2-hydroxybutyric acid [cytoplasm] + acetate [extracellular space] <=> 2-hydroxybutyric acid [extracellular space] + acetate [cytoplasm]. Major Facilitator(MFS) TCDB:2.A.1.13.1, encoded by HGNC:10922.
- 2-hydroxybutyric acid [extracellular space] + H+ [extracellular space] <=> 2-hydroxybutyric acid [cytoplasm] + H+ [cytoplasm]. 2-hydroxybutyrate cotransport with proton, encoded by HGNC:10922 or HGNC:10924 or HGNC:10928.
- 2-hydroxybutyric acid [extracellular space] + acetoacetate [cytoplasm] <=> 2-hydroxybutyric acid [cytoplasm] + acetoacetate [extracellular space]. Major Facilitator(MFS) TCDB:2.A.1.13.1, encoded by HGNC:10922.
- 2-hydroxybutyric acid [cytoplasm] + pyruvate [extracellular space] <=> 2-hydroxybutyric acid [extracellular space] + pyruvate [cytoplasm]. Major Facilitator(MFS) TCDB:2.A.1.13.1, encoded by HGNC:10922.
- 2-hydroxybutyric acid [cytoplasm] + formate [extracellular space] <=> 2-hydroxybutyric acid [extracellular space] + formate [cytoplasm]. Major Facilitator(MFS) TCDB:2.A.1.13.1, encoded by HGNC:10922.
- 2-hydroxybutyric acid [cytoplasm] + propionate [extracellular space] <=> 2-hydroxybutyric acid [extracellular space] + propionate [cytoplasm]. Major Facilitator(MFS) TCDB:2.A.1.13.1, encoded by HGNC:10922.
- 2-hydroxybutyric acid [cytoplasm] + (S)-lactate [extracellular space] <=> 2-hydroxybutyric acid [extracellular space] + (S)-lactate [cytoplasm]. Major Facilitator(MFS) TCDB:2.A.1.13.1, encoded by HGNC:10922.
- 2-hydroxybutyric acid [cytoplasm] + butyrate [extracellular space] <=> 2-hydroxybutyric acid [extracellular space] + butyrate [cytoplasm]. Major Facilitator(MFS) TCDB:2.A.1.13.1, encoded by HGNC:10922.
- 2-hydroxybutyric acid [cytoplasm] + (R)-3-hydroxybutyrate [extracellular space] <=> 2-hydroxybutyric acid [extracellular space] + (R)-3-hydroxybutyrate [cytoplasm]. Major Facilitator(MFS) TCDB:2.A.1.13.1, encoded by HGNC:10922.
- (R)-3-hydroxybutyrate [cytoplasm] + pyruvate [extracellular space] <=> (R)-3-hydroxybutyrate [extracellular space] + pyruvate [cytoplasm]. Major Facilitator(MFS) TCDB:2.A.1.13.1, encoded by HGNC:10922.
- acetate [extracellular space] + (R)-3-hydroxybutyrate [cytoplasm] <=> acetate [cytoplasm] + (R)-3-hydroxybutyrate [extracellular space]. Major Facilitator(MFS) TCDB:2.A.1.13.1, encoded by HGNC:10922.
- acetate [cytoplasm] + pyruvate [extracellular space] <=> acetate [extracellular space] + pyruvate [cytoplasm]. Major Facilitator(MFS) TCDB:2.A.1.13.1, encoded by HGNC:10922.
- acetate [extracellular space] + formate [cytoplasm] <=> acetate [cytoplasm] + formate [extracellular space]. Major Facilitator(MFS) TCDB:2.A.1.13.1, encoded by HGNC:10922.
- acetate [extracellular space] + propionate [cytoplasm] <=> acetate [cytoplasm] + propionate [extracellular space]. Major Facilitator(MFS) TCDB:2.A.1.13.1, encoded by HGNC:10922.
- acetate [extracellular space] + (S)-lactate [cytoplasm] <=> acetate [cytoplasm] + (S)-lactate [extracellular space]. Major Facilitator(MFS) TCDB:2.A.1.13.1, encoded by HGNC:10922.
- acetate [extracellular space] + butyrate [cytoplasm] <=> acetate [cytoplasm] + butyrate [extracellular space]. Major Facilitator(MFS) TCDB:2.A.1.13.1, encoded by HGNC:10922.
- butyrate [extracellular space] + H+ [extracellular space] <=> butyrate [cytoplasm] + H+ [cytoplasm]. Butyrate transport via proton symport, reversible, encoded by HGNC:10922.
- butyrate [cytoplasm] + pyruvate [extracellular space] <=> butyrate [extracellular space] + pyruvate [cytoplasm]. Major Facilitator(MFS) TCDB:2.A.1.13.1, encoded by HGNC:10922.
- butyrate [cytoplasm] + formate [extracellular space] <=> butyrate [extracellular space] + formate [cytoplasm]. Major Facilitator(MFS) TCDB:2.A.1.13.1, encoded by HGNC:10922.
- butyrate [cytoplasm] + propionate [extracellular space] <=> butyrate [extracellular space] + propionate [cytoplasm]. Major Facilitator(MFS) TCDB:2.A.1.13.1, encoded by HGNC:10922.
- acetoacetate [extracellular space] + butyrate [cytoplasm] <=> acetoacetate [cytoplasm] + butyrate [extracellular space]. Major Facilitator(MFS) TCDB:2.A.1.13.1, encoded by HGNC:10922.
- acetoacetate [cytoplasm] + formate [extracellular space] <=> acetoacetate [extracellular space] + formate [cytoplasm]. Major Facilitator(MFS) TCDB:2.A.1.13.1, encoded by HGNC:10922.
- acetoacetate [cytoplasm] + propionate [extracellular space] <=> acetoacetate [extracellular space] + propionate [cytoplasm]. Major Facilitator(MFS) TCDB:2.A.1.13.1, encoded by HGNC:10922.
- acetoacetate [cytoplasm] + (S)-lactate [extracellular space] <=> acetoacetate [extracellular space] + (S)-lactate [cytoplasm]. Major Facilitator(MFS) TCDB:2.A.1.13.1, encoded by HGNC:10922.
- acetoacetate [extracellular space] + (R)-3-hydroxybutyrate [cytoplasm] <=> acetoacetate [cytoplasm] + (R)-3-hydroxybutyrate [extracellular space]. Major Facilitator(MFS) TCDB:2.A.1.13.1, encoded by HGNC:10922.
- (R)-3-hydroxybutyrate [cytoplasm] + formate [extracellular space] <=> (R)-3-hydroxybutyrate [extracellular space] + formate [cytoplasm]. Major Facilitator(MFS) TCDB:2.A.1.13.1, encoded by HGNC:10922.
- (R)-3-hydroxybutyrate [cytoplasm] + propionate [extracellular space] <=> (R)-3-hydroxybutyrate [extracellular space] + propionate [cytoplasm]. Major Facilitator(MFS) TCDB:2.A.1.13.1, encoded by HGNC:10922.
- (R)-3-hydroxybutyrate [cytoplasm] + (S)-lactate [extracellular space] <=> (R)-3-hydroxybutyrate [extracellular space] + (S)-lactate [cytoplasm]. Major Facilitator(MFS) TCDB:2.A.1.13.1, encoded by HGNC:10922.
- (R)-3-hydroxybutyrate [cytoplasm] + butyrate [extracellular space] <=> (R)-3-hydroxybutyrate [extracellular space] + butyrate [cytoplasm]. Major Facilitator(MFS) TCDB:2.A.1.13.1, encoded by HGNC:10922.
- butyrate [cytoplasm] + (S)-lactate [extracellular space] <=> butyrate [extracellular space] + (S)-lactate [cytoplasm]. Major Facilitator(MFS) TCDB:2.A.1.13.1, encoded by HGNC:10922.
- H+ [extracellular space] + (S)-lactate [extracellular space] <=> H+ [cytoplasm] + (S)-lactate [cytoplasm]. L-lactate reversible transport via proton symport, encoded by HGNC:10922 or HGNC:10924 or HGNC:10928 or HGNC:16270.
- (S)-lactate [cytoplasm] + pyruvate [extracellular space] <=> (S)-lactate [extracellular space] + pyruvate [cytoplasm]. Major Facilitator(MFS) TCDB:2.A.1.13.1, encoded by HGNC:10922.
- formate [extracellular space] + (S)-lactate [cytoplasm] <=> formate [cytoplasm] + (S)-lactate [extracellular space]. Major Facilitator(MFS) TCDB:2.A.1.13.1, encoded by HGNC:10922.
- formate [cytoplasm] + pyruvate [extracellular space] <=> formate [extracellular space] + pyruvate [cytoplasm]. Major Facilitator(MFS) TCDB:2.A.1.13.1, encoded by HGNC:10922.
- formate [extracellular space] + propionate [cytoplasm] <=> formate [cytoplasm] + propionate [extracellular space]. Major Facilitator(MFS) TCDB:2.A.1.13.1, encoded by HGNC:10922.
- propionate [cytoplasm] + pyruvate [extracellular space] <=> propionate [extracellular space] + pyruvate [cytoplasm]. Major Facilitator(MFS) TCDB:2.A.1.13.1, encoded by HGNC:10922.
- 2-oxoglutarate(2-) [extracellular space] + propionate [cytoplasm] <=> 2-oxoglutarate(2-) [cytoplasm] + propionate [extracellular space]. Major Facilitator(MFS) TCDB:2.A.1.13.1, no gene assigned.
- (S)-lactate [cytoplasm] + propionate [extracellular space] <=> (S)-lactate [extracellular space] + propionate [cytoplasm]. Major Facilitator(MFS) TCDB:2.A.1.13.1, encoded by HGNC:10922.
- D-ribose [extracellular space] <=> D-ribose [cytoplasm]. ribose transport via diffusion, no gene assigned.
- H+ [extracellular space] + D-ribose [extracellular space] => H+ [cytoplasm] + D-ribose [cytoplasm]. ribose transport in via proton symporter, no gene assigned.
- PA6 [Golgi apparatus] => PA6 [extracellular space]. s2l2fn2m2masn transport, Golgi to extracellular, no gene assigned.
- sphinganine 1-phosphate(1-) [cytoplasm] <=> sphinganine 1-phosphate(1-) [extracellular space]. sph1p transport, no gene assigned.
- sphingosine 1-phosphate(1-) [cytoplasm] <=> sphingosine 1-phosphate(1-) [extracellular space]. sphingosine-1-phosphate transport, no gene assigned.
- all-cis-octadeca-6,9,12,15-tetraenoic acid [extracellular space] <=> all-cis-octadeca-6,9,12,15-tetraenoic acid [cytoplasm]. fatty acid transport via diffusion, no gene assigned.
- taurocholate [extracellular space] <=> taurocholate [cytoplasm]. bile acid intracellular transport, no gene assigned.
- thiocyanate [cytoplasm] => thiocyanate [extracellular space]. Thiocyanate transport via diffusion (cytosol to extracellular), no gene assigned.
- (6Z,9Z,12Z,15Z,18Z,21Z)-tetracosahexaenoate [extracellular space] <=> (6Z,9Z,12Z,15Z,18Z,21Z)-tetracosahexaenoate [cytoplasm]. fatty acid transport via diffusion, no gene assigned.
- (6Z,9Z,12Z,15Z,18Z)-tetracosapentaenoate [extracellular space] <=> (6Z,9Z,12Z,15Z,18Z)-tetracosapentaenoate [cytoplasm]. fatty acid transport via diffusion, no gene assigned.
- H2O [cytoplasm] + (6S)-5,6,7,8-tetrahydrofolate(2-) [extracellular space] <=> H2O [extracellular space] + (6S)-5,6,7,8-tetrahydrofolate(2-) [cytoplasm]. tetrahydrofolate transport via anion exchange, encoded by HGNC:10937.
- H+ [cytoplasm] + thiamine(1+) [extracellular space] <=> H+ [extracellular space] + thiamine(1+) [cytoplasm]. Thiamine transport in via proton  antiport, encoded by HGNC:10938 or HGNC:16266.
- thymidine [extracellular space] => thymidine [cytoplasm]. thymd transport, encoded by HGNC:11003 or HGNC:11004.
- H+ [extracellular space] + thymidine [extracellular space] <=> H+ [cytoplasm] + thymidine [cytoplasm]. thymidine transport in via proton symport reversible, encoded by HGNC:16484.
- thymine [extracellular space] <=> thymine [cytoplasm]. thymine reversible transport via facilated diffusion, encoded by HGNC:11004.
- all-cis-5,8,11,14,17-icosapentaenoate [extracellular space] <=> all-cis-5,8,11,14,17-icosapentaenoate [cytoplasm]. fatty acid transport via diffusion, no gene assigned.
- ATP(4-) [cytoplasm] + H2O [cytoplasm] + testosterone 17-glucosiduronic acid [cytoplasm] => ADP(3-) [cytoplasm] + H+ [cytoplasm] + phosphate [cytoplasm] + testosterone 17-glucosiduronic acid [extracellular space]. glucuronidated compound transport, encoded by HGNC:51.
- testosterone [extracellular space] <=> testosterone [cytoplasm]. Testosterone transport, no gene assigned.
- myristate [extracellular space] <=> myristate [cytoplasm]. tetradecanoate (transport), encoded by HGNC:10996.
- uracil [extracellular space] <=> uracil [cytoplasm]. uracil transport via facilated diffusion, encoded by HGNC:11004.
- Urea [extracellular space] <=> Urea [cytoplasm]. Urea transport via facilitate diffusion, encoded by HGNC:10918 or HGNC:10919 or HGNC:11036 or HGNC:11040.
- H2O [extracellular space] + Urea [extracellular space] <=> H2O [cytoplasm] + Urea [cytoplasm]. urea, water cotransport, encoded by HGNC:11036.
- uridine [extracellular space] <=> uridine [cytoplasm]. uridine facilated transport in cytosol, encoded by HGNC:11003 or HGNC:11004.
- trans-vaccenate [extracellular space] <=> trans-vaccenate [cytoplasm]. fatty acid transport via diffusion, no gene assigned.
- calciol [cytoplasm] => calciol [extracellular space]. Vitamin D3 release, no gene assigned.
- 16-hydroxypalmitate [extracellular space] <=> 16-hydroxypalmitate [cytoplasm]. xenobiotic transport, no gene assigned.
- 7alpha,26-dihydroxycholesterol [cytoplasm] <=> 7alpha,26-dihydroxycholesterol [extracellular space]. 27 trihydroxy cholesterol transport, no gene assigned.
- xylitol [extracellular space] <=> xylitol [cytoplasm]. Xylitol transport via passive diffusion, no gene assigned.
- pyridoxal 5'-phosphate(2-) [extracellular space] <=> pyridoxal 5'-phosphate(2-) [cytoplasm]. Diffusion, no gene assigned.
- UTP(4-) [cytoplasm] <=> UTP(4-) [extracellular space]. Facilitated diffusion, no gene assigned.
- ATP(4-) [endoplasmic reticulum] + cholesterol [endoplasmic reticulum] + H2O [endoplasmic reticulum] => ADP(3-) [endoplasmic reticulum] + cholesterol [extracellular space] + H+ [endoplasmic reticulum] + phosphate [endoplasmic reticulum]. ATP-binding Cassette (ABC) TCDB:3.A.1.204.5, encoded by HGNC:13886 and HGNC:13887.
- ATP(4-) [cytoplasm] <=> ATP(4-) [extracellular space]. ATP Exporter (ATP-E) TCDB:9.A.6.1.1, no gene assigned.
- formaldehyde [extracellular space] <=> formaldehyde [cytoplasm]. Free diffusion, no gene assigned.
- ATP(4-) [cytoplasm] + glutathionate(1-) [cytoplasm] + H2O [cytoplasm] => ADP(3-) [cytoplasm] + glutathionate(1-) [extracellular space] + H+ [cytoplasm] + phosphate [cytoplasm]. ATP-binding Cassette (ABC) TCDB:3.A.1.208.15, encoded by HGNC:56.
- estrone 3-sulfate(1-) [extracellular space] <=> estrone 3-sulfate(1-) [cytoplasm]. Organic anion transporter 5 Utilized transport, encoded by HGNC:18057.
- dodecanoate [extracellular space] => dodecanoate [cytoplasm]. Proposed Fatty Acid Transporter (FAT) TCDB:4.C.1.1.5, no gene assigned.
- ATP(4-) [cytoplasm] + coenzyme A(4-) [cytoplasm] + linoleate [extracellular space] => AMP(2-) [cytoplasm] + linoleoyl-CoA [cytoplasm] + diphosphate(3-) [cytoplasm]. uptake of linoleic acid by the enterocytes, no gene assigned.
- H+ [extracellular space] + nicotinic acid [extracellular space] => H+ [cytoplasm] + nicotinic acid [cytoplasm]. Transport of Nicotinate, encoded by HGNC:8494.
- coenzyme Q10 [extracellular space] <=> coenzyme Q10 [cytoplasm]. Transport of q10, no gene assigned.
- iron(2+) [extracellular space] + H+ [extracellular space] => iron(2+) [cytoplasm] + H+ [cytoplasm]. uptake of food iron by DMT1 transporter, encoded by HGNC:10908.
- ubiquinol-10 [cytoplasm] <=> ubiquinol-10 [extracellular space]. transport of ubiquinol into lymph, no gene assigned.
- S-sulfo-L-cysteine [cytoplasm] <=> S-sulfo-L-cysteine [extracellular space]. Exit of sulfocysteine into extra-cellular space, no gene assigned.
- 4-methyl-2-oxopentanoate [extracellular space] <=> 4-methyl-2-oxopentanoate [cytoplasm]. Transport of 4-methyl-2-oxopentanoate, no gene assigned.
- 5'-S-methyl-5'-thioadenosine [extracellular space] <=> 5'-S-methyl-5'-thioadenosine [cytoplasm]. Transport of 5-S-methyl-5-thioadenosine, no gene assigned.
- S-adenosyl-L-homocysteine [extracellular space] <=> S-adenosyl-L-homocysteine [cytoplasm]. Transport of S-adenosyl-L-homocysteine, no gene assigned.
- ATP(4-) [cytoplasm] + 17beta-estradiol 3-glucosiduronic acid [extracellular space] + H2O [cytoplasm] => ADP(3-) [cytoplasm] + 17beta-estradiol 3-glucosiduronic acid [cytoplasm] + H+ [cytoplasm] + phosphate [cytoplasm]. 17beta-estradiol 3-glucosiduronic acid transport by ABCA8, encoded by HGNC:38.
- ATP(4-) [cytoplasm] + estrone 3-sulfate(1-) [extracellular space] + H2O [cytoplasm] => ADP(3-) [cytoplasm] + estrone 3-sulfate(1-) [cytoplasm] + H+ [cytoplasm] + phosphate [cytoplasm]. estrone-sulphate transport by ABCA8, encoded by HGNC:38.
- glycerol [extracellular space] + H2O [extracellular space] <=> glycerol [cytoplasm] + H2O [cytoplasm]. water and glycerol transport by AQP, encoded by HGNC:16029 or HGNC:636 or HGNC:640 or HGNC:643.
- ATP(4-) [cytoplasm] + H2O [cytoplasm] + leukotriene C4(2-) [extracellular space] => ADP(3-) [cytoplasm] + H+ [cytoplasm] + leukotriene C4(2-) [cytoplasm] + phosphate [cytoplasm]. leukotriene transport by ABCA8, encoded by HGNC:38.
- ATP(4-) [cytoplasm] + H2O [cytoplasm] + taurocholate [extracellular space] => ADP(3-) [cytoplasm] + H+ [cytoplasm] + phosphate [cytoplasm] + taurocholate [cytoplasm]. bile acid transport by ABCA8, encoded by HGNC:38.
- 5-methyltetrahydrofolate(2-) [extracellular space] + H2O [cytoplasm] <=> 5-methyltetrahydrofolate(2-) [cytoplasm] + H2O [extracellular space]. 5-methyltetrahydrofolate transport via anion exchange, encoded by HGNC:10937.
- 5-methyltetrahydrofolate(2-) [cytoplasm] => 5-methyltetrahydrofolate(2-) [extracellular space]. transport of THF into the protal blood, no gene assigned.
- ATP(4-) [cytoplasm] + bis(beta-glucosyluronate)bilirubin [cytoplasm] + H2O [cytoplasm] => ADP(3-) [cytoplasm] + bis(beta-glucosyluronate)bilirubin [extracellular space] + H+ [cytoplasm] + phosphate [cytoplasm]. bilirubin beta-diglucuronide transport MDR, encoded by HGNC:51 or HGNC:53 or HGNC:54.
- bis(beta-glucosyluronate)bilirubin [extracellular space] <=> bis(beta-glucosyluronate)bilirubin [cytoplasm]. Organic anion transporter 5 Utilized transport, encoded by HGNC:18057.
- ATP(4-) [cytoplasm] + mono(glucosyluronic acid)bilirubin(2-) [cytoplasm] + H2O [cytoplasm] => ADP(3-) [cytoplasm] + mono(glucosyluronic acid)bilirubin(2-) [extracellular space] + H+ [cytoplasm] + phosphate [cytoplasm]. bilirubin monoglucuronide transport MDR, encoded by HGNC:51.
- mono(glucosyluronic acid)bilirubin(2-) [extracellular space] <=> mono(glucosyluronic acid)bilirubin(2-) [cytoplasm]. Organic anion transporter 5 Utilized transport, encoded by HGNC:18057.
- (15Z)-tetracosenoate [extracellular space] <=> (15Z)-tetracosenoate [cytoplasm]. fatty acid transport via diffusion, no gene assigned.
- oleate [extracellular space] <=> oleate [cytoplasm]. fatty acid transport via diffusion, encoded by HGNC:10999.
- beta-alanine [cytoplasm] <=> beta-alanine [extracellular space]. Amino acid transporter ATB0+ Facilitated diffusion, no gene assigned.
- beta-alanine [extracellular space] + chloride [extracellular space] + 2 sodium(1+) [extracellular space] => beta-alanine [cytoplasm] + chloride [cytoplasm] + 2 sodium(1+) [cytoplasm]. transport of beta alanine into the intestinal cells by beta transport system, encoded by HGNC:11052.
- chloride [extracellular space] + 2 sodium(1+) [extracellular space] + taurine [extracellular space] => chloride [cytoplasm] + 2 sodium(1+) [cytoplasm] + taurine [cytoplasm]. transport of taurine into the intestinal cells by beta transport system, encoded by HGNC:11052.